Methane metabolism in Escherichia coli 10 0821
Subsystem of AGORA2 Escherichia coli 10 0821, a genome-scale metabolic model of Escherichia coli 10 0821, version 2.01. It holds 5 reactions and 6 genes.

- D-arabino-6-Phospho-hex-3-ulose <-> D-Fructose 6-phosphate in the cytosol. 6-phospho-3-hexuloisomerase (EC 5.3.1.27), encoded by BD73_RS00310 or WP_001149589.1.
- alpha,beta-Dihydroxyethyl-ThDP + formaldehyde <-> glycerone + H+ + Thiamine diphosphate in the cytosol. alpha,beta-Dihydroxyethyl-TPP:formaldehyde glycolaldehydetransferase, encoded by WP_000006821.1.
- formaldehyde + D-xylulose 5-phosphate(2-) <-> glycerone + Glyceraldehyde 3-phosphate in the cytosol. D-Xylulose-5-phosphate:formaldehyde glycolaldehydetransferase, encoded by WP_000006821.1.
- hydroxymethylglutathione + NAD+ <-> S-formylglutathionate(1-) + H+ + NADH in the cytosol. formaldehyde dehydrogenase (EC 1.1.1, 1.1.1.284), encoded by BD73_RS20545 or WP_000842102.1.
- S-(hydroxymethyl)glutathione(1-) + NADP+ <-> S-formylglutathionate(1-) + H+ + NADPH in the cytosol. S-(hydroxymethyl)glutathione:NADP+ oxidoreductase (EC 1.1.1.284), encoded by WP_000646142.1 or (WP_000842102.1 or BD73_RS20545).

Genes: BD73_RS00310, WP_001149589.1, WP_000006821.1, BD73_RS20545, WP_000842102.1, WP_000646142.1